Lipids in Burkholderia gladioli
Subsystem of Burkholderia.gladioli_18_model (LanCong07/maize), a genome-scale metabolic model of Burkholderia gladioli. It holds 3 reactions and 1 gene.
The model file names no subsystems; reactions are grouped by the subsystem or pathway that their identifiers have in BiGG, VMH, KEGG or MetaCyc, so a group may be only a fragment of its pathway.

- NAD+ + Palmitoyl-CoA (n-C16:0CoA) <-> H+ + Trans-Hexadec-2-enoyl-CoA + NADH in the cytosol. Acyl-CoA dehydrogenase (hexadecanoyl-CoA), encoded by bin1_SPAdes_re_assembly_contigs_fa_12. Rhea 46072, 46073; MetaNetX MNXR95316.
- Acetoacetyl-CoA + H+ + NADH <-> S 3 Hydroxybutyryl CoA + NAD+ in the cytosol. 3 hydroxyacyl CoA dehydrogenase  acetoacetyl CoA (EC 1.1.1.35), no gene assigned. Rhea 30799, 30800; KEGG R01975; MetaNetX MNXR100541.
- S 3 Hydroxybutyryl CoA <-> Crotonoyl-CoA + H2O in the cytosol. 3 hydroxyacyl CoA dehydratase  3 hydroxybutanoyl CoA (EC 4.2.1.150, 4.2.1.17, 4.2.1.55), no gene assigned. Rhea 26558, 26559; KEGG R03026; MetaNetX MNXR97883.